One subsystem of ecoli_k12-draft (kshitijtandon/fisabio-gapseq-workshop), a genome-scale metabolic model of an organism or community that the file does not name: 113 reactions and 13 genes.

- CoA + 3-Oxoadipyl-CoA -> Acetyl-CoA + Succinyl-CoA in the cytosol. Succinyl-CoA:acetyl-CoA C-acyltransferase (EC 2.3.1.16), encoded by NP_415915.1 or NP_416728.1 or NP_416844.1 or NP_417321.2 or YP_026272.1. KEGG R00829; MetaNetX MNXR94967.
- 2 Acetyl-CoA <-> CoA + Acetoacetyl-CoA in the cytosol. Acetyl-CoA:acetyl-CoA C-acetyltransferase (EC 2.3.1.16, 2.3.1.9), encoded by NP_415915.1 or NP_416728.1 or NP_416844.1 or NP_417321.2 or YP_026272.1. KEGG R00238; MetaNetX MNXR95194.
- NAD + (S)-3-Hydroxybutyryl-CoA <-> H+ + NADH + Acetoacetyl-CoA in the cytosol. (S)-3-Hydroxybutanoyl-CoA:NAD+ oxidoreductase (EC 1.1.1.35), encoded by NP_415913.1 and (NP_416843.1 or NP_418288.1). KEGG R01975; MetaNetX MNXR100541.
- Acetyl-CoA + Propionyl-CoA <-> CoA + 2-Methylacetoacetyl-CoA in the cytosol. acetyl-CoA:propanoyl-CoA 2-C-acetyltransferase (EC 2.3.1.16), encoded by NP_415915.1 or NP_416728.1 or NP_416844.1 or NP_417321.2 or YP_026272.1. KEGG R00927; MetaNetX MNXR95195.
- Acetyl-CoA + Butyryl-CoA <-> CoA + 3-Oxohexanoyl-CoA in the cytosol. butanoyl-CoA:acetyl-CoA C-butanoyltransferase (EC 2.3.1.16, 2.3.1.9), encoded by NP_415915.1 or NP_416728.1 or NP_416844.1 or NP_417321.2 or YP_026272.1. KEGG R01177; MetaNetX MNXR95196.
- NAD + (S)-Hydroxyhexanoyl-CoA <-> H+ + NADH + 3-Oxohexanoyl-CoA in the cytosol. (S)-Hydroxyhexanoyl-CoA:NAD+ oxidoreductase (EC 1.1.1.35), encoded by NP_415913.1 and (NP_416843.1 or NP_418288.1). KEGG R04748; MetaNetX MNXR100543.
- Acetyl-CoA + Octanoyl-CoA <-> CoA + 3-Oxodecanoyl-CoA in the cytosol. Octanoyl-CoA:acetyl-CoA C-acyltransferase (EC 2.3.1.16), encoded by NP_415915.1 or NP_416728.1 or NP_416844.1 or NP_417321.2 or YP_026272.1. KEGG R03778; MetaNetX MNXR95198.
- NAD + (S)-Hydroxydecanoyl-CoA <-> H+ + NADH + 3-Oxodecanoyl-CoA in the cytosol. (S)-Hydroxydecanoyl-CoA:NAD+ oxidoreductase (EC 1.1.1.35), encoded by NP_415913.1 and (NP_416843.1 or NP_418288.1). KEGG R04743; MetaNetX MNXR100545.
- Acetyl-CoA + Myristoyl-CoA <-> CoA + 3-Oxopalmitoyl-CoA in the cytosol. myristoyl-CoA:acetylCoA C-myristoyltransferase (EC 2.3.1.16), encoded by NP_415915.1 or NP_416728.1 or NP_416844.1 or NP_417321.2 or YP_026272.1. KEGG R03991; MetaNetX MNXR95203.
- NAD + (S)-3-Hydroxyhexadecanoyl-CoA <-> H+ + NADH + 3-Oxopalmitoyl-CoA in the cytosol. (S)-3-Hydroxyhexadecanoyl-CoA:NAD+ oxidoreductase (EC 1.1.1.35), encoded by NP_415913.1 and (NP_416843.1 or NP_418288.1). KEGG R04737; MetaNetX MNXR100548.
- Acetyl-CoA + Decanoyl-CoA <-> CoA + 3-Oxododecanoyl-CoA in the cytosol. Decanoyl-CoA:acetyl-CoA C-acyltransferase (EC 2.3.1.16), encoded by NP_415915.1 or NP_416728.1 or NP_416844.1 or NP_417321.2 or YP_026272.1. KEGG R04742; MetaNetX MNXR95200.
- NAD + (S)-3-Hydroxydodecanoyl-CoA <-> H+ + NADH + 3-Oxododecanoyl-CoA in the cytosol. (S)-3-Hydroxydodecanoyl-CoA:NAD+ oxidoreductase (EC 1.1.1.35), encoded by NP_415913.1 and (NP_416843.1 or NP_418288.1). KEGG R04741; MetaNetX MNXR100546.
- Acetyl-CoA + Hexanoyl-CoA <-> CoA + 3-Oxooctanoyl-CoA in the cytosol. Hexanoyl-CoA:acetyl-CoA C-acyltransferase (EC 2.3.1.16), encoded by NP_415915.1 or NP_416728.1 or NP_416844.1 or NP_417321.2 or YP_026272.1. KEGG R04747; MetaNetX MNXR109092.
- NAD + (S)-Hydroxyoctanoyl-CoA <-> H+ + NADH + 3-Oxooctanoyl-CoA in the cytosol. (S)-Hydroxyoctanoyl-CoA:NAD+ oxidoreductase (EC 1.1.1.35), encoded by NP_415913.1 and (NP_416843.1 or NP_418288.1). KEGG R04745; MetaNetX MNXR100544.
- CoA + Benzoyl acetyl-CoA <-> H+ + Acetyl-CoA + Benzoyl-CoA in the cytosol. rxn03796 (EC 2.3.1.16), encoded by NP_415915.1 or NP_416728.1 or NP_416844.1 or NP_417321.2 or YP_026272.1. KEGG R05506; MetaNetX MNXR109642.
- Acetyl-CoA + Acyl-CoA <-> CoA + 3-Oxoacyl-CoA in the cytosol. Acyl-CoA:acetyl-CoA C-acyltransferase (EC 2.3.1.16), encoded by NP_415915.1 or NP_416728.1 or NP_416844.1 or NP_417321.2 or YP_026272.1. KEGG R00391; MetaNetX MNXR100928.
- NAD + (S)-3-Hydroxyacyl-CoA <-> H+ + NADH + 3-Oxoacyl-CoA in the cytosol. (3S)-3-Hydroxyacyl-CoA:NAD+ oxidoreductase (EC 1.1.1.35), encoded by NP_415913.1 and (NP_416843.1 or NP_418288.1). KEGG R01778; MetaNetX MNXR100551.
- Acetyl-CoA + Lauroyl-CoA <-> CoA + 3-Oxotetradecanoyl-CoA in the cytosol. Lauroyl-CoA:acetyl-CoA C-acyltransferase (EC 2.3.1.16), encoded by NP_415915.1 or NP_416728.1 or NP_416844.1 or NP_417321.2 or YP_026272.1. KEGG R03858; MetaNetX MNXR95201.
- H+ + NADH + 3-Oxotetradecanoyl-CoA -> NAD + (S)-3-Hydroxytetradecanoyl-CoA in the cytosol. (S)-3-Hydroxytetradecanoyl-CoA:NAD+ oxidoreductase (EC 1.1.1.35), encoded by NP_415913.1 and (NP_416843.1 or NP_418288.1). KEGG R04739; MetaNetX MNXR100547.
- (S)-3-Hydroxytetradecanoyl-CoA <-> H2O + (2E)-Tetradecenoyl-CoA in the cytosol. (S)-3-Hydroxytetradecanoyl-CoA hydro-lyase (EC 4.2.1.17), encoded by (NP_415911.1 or NP_415912.1) and (NP_416843.1 or NP_418288.1). KEGG R04740; MetaNetX MNXR97891.
- H+ + FAD + Myristoyl-CoA <-> FADH2 + (2E)-Tetradecenoyl-CoA in the cytosol. Tetradecanoyl-CoA:(acceptor) 2,3-oxidoreductase (EC 1.3.8.8), encoded by NP_414756.2. KEGG R03990; MetaNetX MNXR95300.
- Acetyl-CoA + OPC6-CoA <-> CoA + 3-Oxo-OPC8-CoA in the cytosol. rxn07681 (EC 2.3.1.16), encoded by NP_415915.1 or NP_416728.1 or NP_416844.1 or NP_417321.2 or YP_026272.1. KEGG R07891; MetaNetX MNXR111474.
- NAD + 3-Hydroxy-OPC8-CoA <-> H+ + NADH + 3-Oxo-OPC8-CoA in the cytosol. rxn07680 (EC 1.1.1.35), encoded by NP_415913.1 and (NP_416843.1 or NP_418288.1). KEGG R07890; MetaNetX MNXR111473.
- Acetyl-CoA + OPC4-CoA <-> CoA + 3-Oxo-OPC6-CoA in the cytosol. rxn07685 (EC 2.3.1.16), encoded by NP_415915.1 or NP_416728.1 or NP_416844.1 or NP_417321.2 or YP_026272.1. KEGG R07895; MetaNetX MNXR111478.
- NAD + 3-Hydroxy-OPC6-CoA <-> H+ + NADH + 3-Oxo-OPC6-CoA in the cytosol. rxn07684 (EC 1.1.1.35), encoded by NP_415913.1 and (NP_416843.1 or NP_418288.1). KEGG R07894; MetaNetX MNXR111477.
- Acetyl-CoA + (+)-7-Isojasmonic acid CoA <-> CoA + 3-Oxo-OPC4-CoA in the cytosol. rxn07689 (EC 2.3.1.16), encoded by NP_415915.1 or NP_416728.1 or NP_416844.1 or NP_417321.2 or YP_026272.1. KEGG R07899; MetaNetX MNXR111482.
- NAD + 3-Hydroxy-OPC4-CoA <-> H+ + NADH + 3-Oxo-OPC4-CoA in the cytosol. rxn07688 (EC 1.1.1.35), encoded by NP_415913.1 and (NP_416843.1 or NP_418288.1). KEGG R07898; MetaNetX MNXR111481.
- Acetyl-CoA + (4Z,7Z,10Z,13Z,16Z,19Z)-Docosahexaenoyl-CoA <-> CoA + (6Z,9Z,12Z,15Z,18Z,21Z)-3-Oxotetracosahexa-6,9,12,15,18,21-enoyl-CoA in the cytosol. rxn07727 (EC 2.3.1.16), encoded by NP_415915.1 or NP_416728.1 or NP_416844.1 or NP_417321.2 or YP_026272.1. KEGG R07937; MetaNetX MNXR111520.
- NAD + (6Z,9Z,12Z,15Z,18Z,21Z)-3-Hydroxytetracosahexa-6,9,12,15,18,21- enoyl-CoA <-> H+ + NADH + (6Z,9Z,12Z,15Z,18Z,21Z)-3-Oxotetracosahexa-6,9,12,15,18,21-enoyl-CoA in the cytosol. rxn07726 (EC 1.1.1.35, 1.1.1.211), encoded by NP_415913.1 and (NP_416843.1 or NP_418288.1). KEGG R07936; MetaNetX MNXR111519.
- Acetyl-CoA + (4Z,7Z,10Z,13Z,16Z)-Docosapentaenoyl-CoA <-> CoA + (6Z,9Z,12Z,15Z,18Z)-3-Oxotetracosapenta-6,9,12,15,18-enoyl-CoA in the cytosol. rxn07743 (EC 2.3.1.16), encoded by NP_415915.1 or NP_416728.1 or NP_416844.1 or NP_417321.2 or YP_026272.1. KEGG R07953; MetaNetX MNXR111536.
- NAD + (6Z,9Z,12Z,15Z,18Z)-3-Hydroxytetracosapenta-6,9,12,15,18-enoyl-CoA <-> H+ + NADH + (6Z,9Z,12Z,15Z,18Z)-3-Oxotetracosapenta-6,9,12,15,18-enoyl-CoA in the cytosol. rxn07742 (EC 1.1.1.35, 1.1.1.211), encoded by NP_415913.1 and (NP_416843.1 or NP_418288.1). KEGG R07952; MetaNetX MNXR111535.
- CoA + 7-Methyl-3-oxo-6-octenoyl-CoA <-> Acetyl-CoA + 5-Methylhex-4-enoyl-CoA in the cytosol. 7-methyl-3-oxo-6-octenoyl-CoA:acetyl-CoA C-acyltransferase (EC 2.3.1.16), encoded by NP_415915.1 or NP_416728.1 or NP_416844.1 or NP_417321.2 or YP_026272.1. KEGG R08091; MetaNetX MNXR111670.
- CoA + 5-Methyl-3-oxo-4-hexenoyl-CoA <-> H+ + Acetyl-CoA + Dimethylacryloyl-CoA in the cytosol. 3-methylcrotonyl-CoA:acetyl-CoA C-acyltransferase (EC 2.3.1.16), encoded by NP_415915.1 or NP_416728.1 or NP_416844.1 or NP_417321.2 or YP_026272.1. KEGG R08095; MetaNetX MNXR111674.
- 3-Hydroxyisovaleryl-CoA <-> H2O + H+ + Dimethylacryloyl-CoA in the cytosol. 3-Hydroxyisopentyl-CoA hydro-lyase (EC 4.2.1.17), encoded by (NP_415911.1 or NP_415912.1) and (NP_416843.1 or NP_418288.1). KEGG R04137; MetaNetX MNXR97882.
- ATP + CoA + Butyrate -> PPi + H+ + AMP + Butyryl-CoA in the cytosol. Butanoate:CoA ligase (AMP-forming) (EC 6.2.1.2, 6.2.1.3), encoded by NP_414579.4 or NP_416319.1. KEGG R01176; MetaNetX MNXR106852.
- ATP + CoA + Palmitate -> PPi + H+ + AMP + Palmitoyl-CoA in the cytosol. Palmitate:CoA ligase (AMP-forming) (EC 6.2.1.2, 6.2.1.3), encoded by NP_414579.4 or NP_416319.1. KEGG R01280; MetaNetX MNXR99153.
- H+ + FAD + Palmitoyl-CoA -> FADH2 + (2E)-Hexadecenoyl-CoA in the cytosol. Palmitoyl-CoA:oxygen 2-oxidoreductase (EC 1.3.8.8), encoded by NP_414756.2. KEGG R01279; MetaNetX MNXR95301.
- (S)-3-Hydroxyhexadecanoyl-CoA <-> H2O + (2E)-Hexadecenoyl-CoA in the cytosol. (S)-3-Hydroxyhexadecanoyl-CoA hydro-lyase (EC 4.2.1.17), encoded by (NP_415911.1 or NP_415912.1) and (NP_416843.1 or NP_418288.1). KEGG R04738; MetaNetX MNXR97892.
- O2 + 2 Isobutyryl-CoA -> 2 H2O + 2 Methacrylyl-CoA in the cytosol. 2-Methylpropanoyl-CoA:oxygen 2,3-oxidoreductase (EC 1.3.8.1), no gene assigned.
- H2O + Methacrylyl-CoA <-> (S)-3-Hydroxyisobutyryl-CoA in the cytosol. (S)-3-Hydroxyisobutyryl-CoA hydro-lyase (EC 4.2.1.17), encoded by (NP_415911.1 or NP_415912.1) and (NP_416843.1 or NP_418288.1). MetaNetX MNXR97885.
- H2O + H+ + Methacrylyl-CoA <-> 3-Hydroxyisobutyryl-CoA in the cytosol. Enoyl-CoA hydratase (EC 4.2.1.17), encoded by (NP_415911.1 or NP_415912.1) and (NP_416843.1 or NP_418288.1).
- (S)-3-Hydroxybutyryl-CoA <-> H2O + Crotonyl-CoA in the cytosol. (S)-3-Hydroxybutanoyl-CoA hydro-lyase (EC 4.2.1.55), no gene assigned. KEGG R03026; MetaNetX MNXR97883.
- Crotonyl-CoA + FADH2 -> H+ + FAD + Butyryl-CoA in the cytosol. Butanoyl-CoA:oxygen 2-oxidoreductase (EC 1.3.8.1), no gene assigned. KEGG R01175; MetaNetX MNXR95302.
- (R)-3-Hydroxybutanoyl-CoA <-> H2O + Crotonyl-CoA in the cytosol. (3R)-3-Hydroxybutanoyl-CoA hydro-lyase (EC 4.2.1.55), no gene assigned. KEGG R03027; MetaNetX MNXR107898.
- H2O + H+ + Crotonyl-CoA <-> 3-Hydroxybutanoyl-CoA in the cytosol. rxn03874 (EC 4.2.1.55), no gene assigned. KEGG R05595; MetaNetX MNXR109706.
- 3-Hydroxypropanoyl-CoA <-> H2O + Acrylyl-CoA in the cytosol. 3-Hydroxypropionyl-CoA hydro-lyase (EC 4.2.1.17), encoded by (NP_415911.1 or NP_415912.1) and (NP_416843.1 or NP_418288.1). KEGG R03045; MetaNetX MNXR100691.
- O2 + 2 2-Methylbutyryl-CoA -> 2 H2O + 2 Tiglyl-CoA in the cytosol. (S)-2-methylbutanoyl-CoA:oxygen 2,3-oxidoreductase (EC 1.3.8.1), no gene assigned.
- 2-methyl-3-hydroxy-butyryl-CoA <-> H2O + Tiglyl-CoA in the cytosol. (2S,3S)-3-Hydroxy-2-methylbutanoyl-CoA hydro-liase (EC 4.2.1.17), encoded by (NP_415911.1 or NP_415912.1) and (NP_416843.1 or NP_418288.1). KEGG R04204; MetaNetX MNXR97894.
- H2O + H+ + Tiglyl-CoA <-> 3-Hydroxy-2-methyl-butyryl-CoA in the cytosol. Enoyl-CoA-hydratase-1 (EC 4.2.1.17), encoded by (NP_415911.1 or NP_415912.1) and (NP_416843.1 or NP_418288.1).
- (3Z)-Dodecenoyl-CoA <-> H+ + (2E)-Dodecenoyl-CoA in the cytosol. 3-cis-Dodecenoyl-CoA delta3-cis-delta2-trans-isomerase (EC 5.3.3.8), encoded by NP_416843.1 or NP_418288.1. KEGG R04100; MetaNetX MNXR108657.
- H+ + FAD + Lauroyl-CoA <-> FADH2 + (2E)-Dodecenoyl-CoA in the cytosol. Lauroyl-CoA:(acceptor) 2,3-oxidoreductase (EC 1.3.8.8), encoded by NP_414756.2. KEGG R03857; MetaNetX MNXR95299.
- (S)-3-Hydroxydodecanoyl-CoA <-> H2O + (2E)-Dodecenoyl-CoA in the cytosol. (S)-3-Hydroxydodecanoyl-CoA hydro-lyase (EC 4.2.1.17), encoded by (NP_415911.1 or NP_415912.1) and (NP_416843.1 or NP_418288.1). KEGG R04170; MetaNetX MNXR97890.
- (S)-Hydroxydecanoyl-CoA <-> H2O + (2E)-Decenoyl-CoA in the cytosol. (S)-Hydroxydecanoyl-CoA hydro-lyase (EC 4.2.1.17), encoded by (NP_415911.1 or NP_415912.1) and (NP_416843.1 or NP_418288.1). KEGG R04744; MetaNetX MNXR97889.
- H+ + FAD + Decanoyl-CoA <-> FADH2 + (2E)-Decenoyl-CoA in the cytosol. Decanoyl-CoA:(acceptor) 2,3-oxidoreductase (EC 1.3.8.8), encoded by NP_414756.2. KEGG R04754; MetaNetX MNXR109095.
- (S)-Hydroxyoctanoyl-CoA <-> H2O + (2E)-Octenoyl-CoA in the cytosol. (S)-Hydroxyoctanoyl-CoA hydro-lyase (EC 4.2.1.17), encoded by (NP_415911.1 or NP_415912.1) and (NP_416843.1 or NP_418288.1). KEGG R04746; MetaNetX MNXR97888.
- H+ + FAD + Octanoyl-CoA <-> FADH2 + (2E)-Octenoyl-CoA in the cytosol. Octanoyl-CoA:oxygen 2-oxidoreductase (EC 1.3.8.8), encoded by NP_414756.2. KEGG R03777; MetaNetX MNXR95304.
- (S)-Hydroxyhexanoyl-CoA <-> H2O + (2E)-Hexenoyl-CoA in the cytosol. (S)-Hydroxyhexanoyl-CoA hydro-lyase (EC 4.2.1.17), encoded by (NP_415911.1 or NP_415912.1) and (NP_416843.1 or NP_418288.1). KEGG R04749; MetaNetX MNXR97886.
- H+ + FAD + Hexanoyl-CoA <-> FADH2 + (2E)-Hexenoyl-CoA in the cytosol. Hexanoyl-CoA:(acceptor) 2,3-oxidoreductase (EC 1.3.8.8), encoded by NP_414756.2. KEGG R04751; MetaNetX MNXR109093.
- cis,cis-3,6-Dodecadienoyl-CoA <-> trans,cis-Lauro-2,6-dienoyl-CoA in the cytosol. cis,cis-3,6-Dodecadienoyl-CoA delta3-cis-delta2-trans-isomerase (EC 5.3.3.8), encoded by NP_416843.1 or NP_418288.1. KEGG R04756; MetaNetX MNXR109096.
- NAD + 3alpha,7alpha,24-Trihydroxy-5beta-cholestanoyl-CoA <-> H+ + NADH + 3alpha,7alpha-Dihydroxy-5beta-24-oxocholestanoyl-CoA in the cytosol. 3alpha,7alpha,24-trihydroxy-5beta-cholestanoyl-CoA:NAD+ oxidoreductase (EC 1.1.1.35), encoded by NP_415913.1 and (NP_416843.1 or NP_418288.1). KEGG R04810; MetaNetX MNXR109134.
- CoA + 3alpha,7alpha-Dihydroxy-5beta-24-oxocholestanoyl-CoA -> Propionyl-CoA + Chenodeoxyglycocholoyl-CoA in the cytosol. acetyl-CoA C-acyltransferase, putative / 3-ketoacyl-CoA thiolase, putative (EC 2.3.1.16), encoded by NP_415915.1 or NP_416728.1 or NP_416844.1 or NP_417321.2 or YP_026272.1.
- NAD + 3alpha,7alpha,12alpha,24-Tetrahydroxy-5beta-cholestanoyl-CoA <-> H+ + NADH + 3alpha,7alpha,12alpha-Trihydroxy-5beta-24-oxocholestanoyl-CoA in the cytosol. 3alpha,7alpha,12alpha,24-tetrahydroxy-5beta-cholestanoyl-CoA:NAD+ oxidoreductase (EC 1.1.1.35), encoded by NP_415913.1 and (NP_416843.1 or NP_418288.1). KEGG R04812; MetaNetX MNXR109136.
- NAD + (24R,25R)-3alpha,7alpha,12alpha,24-Tetrahydroxy-5beta-cholestan-26- oyl-CoA <-> H+ + NADH + 3alpha,7alpha,12alpha-Trihydroxy-5beta-24-oxocholestanoyl-CoA in the cytosol. 3alpha,7alpha,12alpha,24-tetrahydroxy-5beta-cholestanoyl-CoA:NAD+ oxidoreductase (EC 1.1.1.35), encoded by NP_415913.1 and (NP_416843.1 or NP_418288.1).
- NAD + (Hydroxymethylphenyl)succinyl-CoA <-> H+ + NADH + Benzoylsuccinyl-CoA in the cytosol. (3S)-3-Hydroxyacyl-CoA:NAD+ oxidoreductase (EC 1.1.1.35), encoded by NP_415913.1 and (NP_416843.1 or NP_418288.1). KEGG R05575; MetaNetX MNXR109693.
- H2O + cis-2-Methyl-5-isopropylhexa-2,5-dienoyl-CoA <-> 3-Hydroxy-2,6-dimethyl-5-methylene-heptanoyl-CoA in the cytosol. cis-2-Methyl-5-isopropylhexa-2,5-dienoyl-CoA hydro-lyase (EC 4.2.1.17), encoded by (NP_415911.1 or NP_415912.1) and (NP_416843.1 or NP_418288.1). KEGG R06411; MetaNetX MNXR110228.
- H2O + trans-2-Methyl-5-isopropylhexa-2,5-dienoyl-CoA <-> 3-Hydroxy-2,6-dimethyl-5-methylene-heptanoyl-CoA in the cytosol. trans-2-Methyl-5-isopropylhexa-2,5-dienoyl-CoA hydro-lyase (EC 4.2.1.17), encoded by (NP_415911.1 or NP_415912.1) and (NP_416843.1 or NP_418288.1). KEGG R06412; MetaNetX MNXR110229.
- H+ + NADH + 3-Oxoadipyl-CoA -> NAD + (3S)-3-Hydroxyadipyl-CoA in the cytosol. (S)-3-hydroxyacyl-CoA:NAD+ oxidoreductase (EC 1.1.1.35), encoded by NP_415913.1 and (NP_416843.1 or NP_418288.1). KEGG R06941; MetaNetX MNXR100555.
- H2O + 5-Carboxy-2-pentenoyl-CoA <-> H+ + (3S)-3-Hydroxyadipyl-CoA in the cytosol. (3S)-3-hydroxyacyl-CoA hydro-lyase (EC 4.2.1.17), encoded by (NP_415911.1 or NP_415912.1) and (NP_416843.1 or NP_418288.1). MetaNetX MNXR110666.
- ATP + CoA + fa1 -> PPi + AMP + fa1coa in the cytosol. FACOAL140(ISO) (EC 6.2.1.2, 6.2.1.3), encoded by NP_414579.4 or NP_416319.1.
- ATP + CoA + fa4 -> PPi + AMP + fa4coa in the cytosol. FACOAL150(anteiso) (EC 6.2.1.2, 6.2.1.3), encoded by NP_414579.4 or NP_416319.1.
- ATP + CoA + fa3 -> PPi + AMP + fa3coa in the cytosol. FACOAL150(ISO) (EC 6.2.1.2, 6.2.1.3), encoded by NP_414579.4 or NP_416319.1.
- ATP + CoA + fa6 -> PPi + AMP + fa6coa in the cytosol. FACOAL160(ISO) (EC 6.2.1.2, 6.2.1.3), encoded by NP_414579.4 or NP_416319.1.
- ATP + CoA + fa12 -> PPi + AMP + fa12coa in the cytosol. FACOAL170(anteiso) (EC 6.2.1.2, 6.2.1.3), encoded by NP_414579.4 or NP_416319.1.
- ATP + CoA + fa11 -> PPi + AMP + fa11coa in the cytosol. FACOAL170(ISO) (EC 6.2.1.2, 6.2.1.3), encoded by NP_414579.4 or NP_416319.1.
- ATP + CoA + Myristic acid -> PPi + H+ + AMP + Myristoyl-CoA in the cytosol. acyl-coenzyme A ligase (EC 6.2.1.2, 6.2.1.3), encoded by NP_414579.4 or NP_416319.1.
- (S)-3-Hydroxyacyl-CoA <-> H2O + trans-2-Enoyl-CoA in the cytosol. (3S)-3-Hydroxyacyl-CoA hydro-lyase (EC 4.2.1.17), encoded by (NP_415911.1 or NP_415912.1) and (NP_416843.1 or NP_418288.1). KEGG R02685; MetaNetX MNXR107667.
- (R)-3-Hydroxyacyl-CoA <-> H2O + cis-2,3-Dehydroacyl-CoA in the cytosol. (3R)-3-Hydroxyacyl-CoA hydro-lyase (EC 4.2.1.17), encoded by (NP_415911.1 or NP_415912.1) and (NP_416843.1 or NP_418288.1). KEGG R03224; MetaNetX MNXR108030.
- 3-Hydroxy-OPC8-CoA <-> H2O + trans-2-Enoyl-OPC8-CoA in the cytosol. rxn07679 (EC 4.2.1.17), encoded by (NP_415911.1 or NP_415912.1) and (NP_416843.1 or NP_418288.1). KEGG R07889; MetaNetX MNXR111472.
- 3-Hydroxy-OPC6-CoA <-> H2O + trans-2-Enoyl-OPC6-CoA in the cytosol. rxn07683 (EC 4.2.1.17), encoded by (NP_415911.1 or NP_415912.1) and (NP_416843.1 or NP_418288.1). KEGG R07893; MetaNetX MNXR111476.
- 3-Hydroxy-OPC4-CoA <-> H2O + trans-2-Enoyl-OPC4-CoA in the cytosol. rxn07687 (EC 4.2.1.17), encoded by (NP_415911.1 or NP_415912.1) and (NP_416843.1 or NP_418288.1). KEGG R07897; MetaNetX MNXR111480.
- H2O + (2E)-5-Methylhexa-2,4-dienoyl-CoA <-> 3-Hydroxy-5-methylhex-4-enoyl-CoA in the cytosol. 3-hydroxy-5-methylhex-4-enoyl-CoA hydro-lyase (EC 4.2.1.17), encoded by (NP_415911.1 or NP_415912.1) and (NP_416843.1 or NP_418288.1). KEGG R08093; MetaNetX MNXR111672.
- NAD + 3-Hydroxy-5-methylhex-4-enoyl-CoA <-> H+ + NADH + 5-Methyl-3-oxo-4-hexenoyl-CoA in the cytosol. 3-hydroxy-5-methylhex-4-enoyl-CoA:NAD+ oxidoreductase (EC 1.1.1.35), encoded by NP_415913.1 and (NP_416843.1 or NP_418288.1). KEGG R08094; MetaNetX MNXR111673.
- (S)-3-Hydroxyoctadecanoyl-CoA <-> H2O + (2E)-Octadecenoyl-CoA in the cytosol. 3-hydroxyacyl-CoA dehydratase (3-hydroxyoctadecanoyl-CoA) (EC 4.2.1.17), encoded by (NP_415911.1 or NP_415912.1) and (NP_416843.1 or NP_418288.1).
- ATP [cytosol] + CoA [cytosol] + H+ [extracellular space] + Decanoate [extracellular space] -> PPi [cytosol] + 2 H+ [cytosol] + AMP [cytosol] + Decanoyl-CoA [cytosol]. fatty-acid-CoA ligase (decanoate transport via vectoral Co-A coupling) (EC 6.2.1.2, 6.2.1.3), encoded by NP_414579.4 or NP_416319.1.
- ATP [cytosol] + CoA [cytosol] + H+ [extracellular space] + ddca [extracellular space] -> PPi [cytosol] + 2 H+ [cytosol] + AMP [cytosol] + Lauroyl-CoA [cytosol]. fatty-acid-CoA ligase (dodecanoate transport via vectoral Co-A coupling) (EC 6.2.1.2, 6.2.1.3), encoded by NP_414579.4 or NP_416319.1.
- ATP [cytosol] + CoA [cytosol] + H+ [extracellular space] + Myristic acid [extracellular space] -> PPi [cytosol] + 2 H+ [cytosol] + AMP [cytosol] + Myristoyl-CoA [cytosol]. fatty-acid-CoA ligase (tetradecanoate transport via vectoral Co-A coupling) (EC 6.2.1.2, 6.2.1.3), encoded by NP_414579.4 or NP_416319.1.
- ATP [cytosol] + CoA [cytosol] + H+ [extracellular space] + tetradecenoate [extracellular space] -> PPi [cytosol] + H+ [cytosol] + AMP [cytosol] + Tetradecenoyl-CoA [cytosol]. fatty-acid-CoA ligase (tetradecenoate transport via vectoral Co-A coupling) (EC 6.2.1.2, 6.2.1.3), encoded by NP_414579.4 or NP_416319.1.
- Tetradecenoyl-CoA -> H+ + (2E)-Tetradecenoyl-CoA in the cytosol. tetradecenoyl-coa cis-trans isomerization (EC 5.3.3.8), encoded by NP_416843.1 or NP_418288.1.
- ATP [cytosol] + CoA [cytosol] + H+ [extracellular space] + Palmitate [extracellular space] -> PPi [cytosol] + 2 H+ [cytosol] + AMP [cytosol] + Palmitoyl-CoA [cytosol]. fatty-acid-CoA ligase (hexadecanoate transport via vectoral Co-A coupling) (EC 6.2.1.2, 6.2.1.3), encoded by NP_414579.4 or NP_416319.1.
- ATP [cytosol] + CoA [cytosol] + H+ [extracellular space] + hexadecenoate [extracellular space] -> PPi [cytosol] + H+ [cytosol] + AMP [cytosol] + Hexadecenoyl-CoA [cytosol]. fatty-acid-CoA ligase (hexadecenoate transport via vectoral Co-A coupling) (EC 6.2.1.2, 6.2.1.3), encoded by NP_414579.4 or NP_416319.1.
- Hexadecenoyl-CoA -> H+ + (2E)-Hexadecenoyl-CoA in the cytosol. hexadecenoyl-coa cis-trans isomerization (EC 5.3.3.8), encoded by NP_416843.1 or NP_418288.1.
- ATP [cytosol] + CoA [cytosol] + H+ [extracellular space] + ocdca [extracellular space] -> PPi [cytosol] + 2 H+ [cytosol] + AMP [cytosol] + strcoa [cytosol]. fatty-acid-CoA ligase (octadecanoate transport via vectoral Co-A coupling) (EC 6.2.1.2, 6.2.1.3), encoded by NP_414579.4 or NP_416319.1.
- ATP [cytosol] + CoA [cytosol] + H+ [extracellular space] + octadecenoate [extracellular space] -> PPi [cytosol] + H+ [cytosol] + AMP [cytosol] + Octadecenoyl-CoA [cytosol]. fatty-acid-CoA ligase (octadecenoate transport via vectoral Co-A coupling) (EC 6.2.1.2, 6.2.1.3), encoded by NP_414579.4 or NP_416319.1.
- Octadecenoyl-CoA -> (2E)-Octadecenoyl-CoA in the cytosol. Octadecenoyl-coa cis-trans isomerization (EC 5.3.3.8), encoded by NP_416843.1 or NP_418288.1.
- ATP [cytosol] + CoA [cytosol] + H+ [extracellular space] + Hexanoate [extracellular space] -> PPi [cytosol] + 2 H+ [cytosol] + AMP [cytosol] + Hexanoyl-CoA [cytosol]. fatty-acid-CoA ligase (hexanoate transport via vectoral Co-A coupling) (EC 6.2.1.2, 6.2.1.3), encoded by NP_414579.4 or NP_416319.1.
- ATP [cytosol] + CoA [cytosol] + H+ [extracellular space] + octanoate [extracellular space] -> PPi [cytosol] + 2 H+ [cytosol] + AMP [cytosol] + Octanoyl-CoA [cytosol]. fatty-acid-CoA ligase (octanoate transport via vectoral Co-A coupling) (EC 6.2.1.2, 6.2.1.3), encoded by NP_414579.4 or NP_416319.1.
- NAD + (S)-3-Hydroxyoctadecanoyl-CoA -> H+ + NADH + 3-Oxostearoyl-CoA in the cytosol. 3-hydroxyacyl-CoA dehydrogenase (3-oxooctadecanoyl-CoA) (EC 1.1.1.35), encoded by NP_415913.1 and (NP_416843.1 or NP_418288.1).
- CoA + 3-Oxostearoyl-CoA -> H+ + Acetyl-CoA + Palmitoyl-CoA in the cytosol. 3-ketoacyl-CoA thiolase (EC 2.3.1.16), encoded by NP_415915.1 or NP_416728.1 or NP_416844.1 or NP_417321.2 or YP_026272.1.
- ATP + CoA + octanoate -> PPi + H+ + AMP + Octanoyl-CoA in the cytosol. octanoyl-CoA ligase (EC 6.2.1.2, 6.2.1.3), encoded by NP_414579.4 or NP_416319.1. MetaNetX MNXR99205.
- ATP + CoA + octadecynoate -> PPi + AMP + Octadecynoyl-CoA in the cytosol. fatty-acid--CoA ligase (octadecynoate) (EC 6.2.1.2, 6.2.1.3), encoded by NP_414579.4 or NP_416319.1.
- ATP + CoA + ocdca -> PPi + H+ + AMP + strcoa in the cytosol. acyl-coenzyme A ligase (EC 6.2.1.2, 6.2.1.3), encoded by NP_414579.4 or NP_416319.1. MetaNetX MNXR99164.
- ATP + CoA + ddca -> PPi + H+ + AMP + Lauroyl-CoA in the cytosol. acyl-coenzyme A ligase (EC 6.2.1.2, 6.2.1.3), encoded by NP_414579.4 or NP_416319.1. MetaNetX MNXR120051.
- ATP + CoA + Decanoate -> PPi + H+ + AMP + Decanoyl-CoA in the cytosol. fatty-acid--CoA ligase (decanoate), peroxisomal (EC 6.2.1.2, 6.2.1.3), encoded by NP_414579.4 or NP_416319.1. MetaNetX MNXR118203.
- ATP + CoA + Fatty acid (Iso-C16:1) <-> PPi + H+ + AMP + Iso-C16:1 CoA in the cytosol. fatty-acid--CoA ligase (Iso-C16:1) (EC 6.2.1.2, 6.2.1.3), encoded by NP_414579.4 or NP_416319.1.
- ATP + CoA + Fatty acid (Anteiso-C17:1) <-> PPi + H+ + AMP + Anteiso-C17:1 CoA in the cytosol. fatty-acid--CoA ligase (anteiso-C17:1) (EC 6.2.1.2, 6.2.1.3), encoded by NP_414579.4 or NP_416319.1.
- ATP + CoA + Fatty acid (Iso-C17:1) <-> PPi + H+ + AMP + Iso-C17:1 CoA in the cytosol. fatty-acid--CoA ligase (Iso-C17:1) (EC 6.2.1.2, 6.2.1.3), encoded by NP_414579.4 or NP_416319.1.
- ATP + CoA + fa1 -> PPi + AMP + Iso-C14:0 CoA in the cytosol. fatty-acid--CoA ligase (Iso-C14:0) (EC 6.2.1.2, 6.2.1.3), encoded by NP_414579.4 or NP_416319.1.
- ATP + CoA + fa4 -> PPi + AMP + Anteiso-C15:0 CoA in the cytosol. fatty-acid--CoA ligase (anteiso-C15:0) (EC 6.2.1.2, 6.2.1.3), encoded by NP_414579.4 or NP_416319.1.
- ATP + CoA + fa3 -> PPi + AMP + Iso-C15:0 CoA in the cytosol. fatty-acid--CoA ligase (Iso-C15:0) (EC 6.2.1.2, 6.2.1.3), encoded by NP_414579.4 or NP_416319.1.
- ATP + CoA + fa6 -> PPi + AMP + Iso-C16:0 CoA in the cytosol. fatty-acid--CoA ligase (Iso-C16:0) (EC 6.2.1.2, 6.2.1.3), encoded by NP_414579.4 or NP_416319.1.
- ATP + CoA + fa11 -> PPi + AMP + Iso-C17:0 CoA in the cytosol. fatty-acid--CoA ligase (Iso-C17:0) (EC 6.2.1.2, 6.2.1.3), encoded by NP_414579.4 or NP_416319.1.
- ATP + CoA + Oleate -> PPi + H+ + AMP + cis-octadec-9-enoyl-coa in the cytosol. acyl coa transferase (c18:1(c9)) (EC 6.2.1.2, 6.2.1.3), encoded by NP_414579.4 or NP_416319.1. MetaNetX MNXR122919.
- NAD + (2R)-3-hydroxy-2-methylpropanoate <-> H+ + NADH + (2S)-2-methyl-3-oxopropanoate in the cytosol. 3-Hydroxy-2-methylpropanoate:NAD+ oxidoreductase (EC 1.1.1.35), encoded by NP_415913.1 and (NP_416843.1 or NP_418288.1).

Genes: NP_415915.1, NP_416728.1, NP_416844.1, NP_417321.2, YP_026272.1, NP_414579.4, NP_416319.1, NP_414756.2, NP_415913.1, NP_416843.1, NP_418288.1, NP_415911.1, NP_415912.1

Subsystem: oleate beta-oxidation